A KEGG organism pathway
Organism: Francisella cf. novicida Fx1 (Prokaryotes > Bacteria > other Gammaproteobacteria > Francisella)
Derived from the reference map by orthology, which does not show that the pathway is active here.

[Reaction sequence 1]
Step 1: Acetyl-CoA + Oxaloacetate <=> Citrate. Citrate + CoA <=> Acetyl-CoA + H2O + Oxaloacetate (R00351, EC 2.3.3.1). Catalysed by citrate synthase: FNFX1_1680.
Step 2: Citrate => Isocitrate. Citrate <=> cis-Aconitate + H2O (R01325, EC 4.2.1.3). Catalysed by aconitate hydratase: FNFX1_1665. Then: Isocitrate <=> cis-Aconitate + H2O (R01900, EC 4.2.1.3). Catalysed by aconitate hydratase: FNFX1_1665. Alternatively: Citrate <=> Isocitrate (R01324, EC 4.2.1.3). Catalysed by aconitate hydratase: FNFX1_1665.
Step 3: Isocitrate => 2-Oxoglutarate. Isocitrate + NADP+ <=> Oxalosuccinate + NADPH + H+ (R01899, EC 1.1.1.42). Catalysed by isocitrate dehydrogenase: FNFX1_1471. Then: Oxalosuccinate <=> 2-Oxoglutarate + CO2 (R00268, EC 1.1.1.42). Catalysed by isocitrate dehydrogenase: FNFX1_1471. Alternatively: Isocitrate + NADP+ <=> 2-Oxoglutarate + CO2 + NADPH + H+ (R00267, EC 1.1.1.42). Catalysed by isocitrate dehydrogenase: FNFX1_1471.
Step 4: 2-Oxoglutarate + Enzyme N6-(lipoyl)lysine => [Dihydrolipoyllysine-residue succinyltransferase] S-succinyldihydrolipoyllysine. 2-Oxoglutarate + Thiamin diphosphate <=> 3-Carboxy-1-hydroxypropyl-ThPP + CO2 (R00621, EC 1.2.4.2). Catalysed by 2-oxoglutarate dehydrogenase E1 component: FNFX1_1675. Then: 3-Carboxy-1-hydroxypropyl-ThPP + Enzyme N6-(lipoyl)lysine <=> [Dihydrolipoyllysine-residue succinyltransferase] S-succinyldihydrolipoyllysine + Thiamin diphosphate (R03316, EC 1.2.4.2). Catalysed by 2-oxoglutarate dehydrogenase E1 component: FNFX1_1675. Alternatively: 2-Oxoglutarate + Enzyme N6-(lipoyl)lysine <=> [Dihydrolipoyllysine-residue succinyltransferase] S-succinyldihydrolipoyllysine + CO2 (R01700, EC 1.2.4.2). Catalysed by 2-oxoglutarate dehydrogenase E1 component: FNFX1_1675.
Step 5: [Dihydrolipoyllysine-residue succinyltransferase] S-succinyldihydrolipoyllysine => Succinyl-CoA + Enzyme N6-(dihydrolipoyl)lysine. Succinyl-CoA + Enzyme N6-(dihydrolipoyl)lysine <=> CoA + [Dihydrolipoyllysine-residue succinyltransferase] S-succinyldihydrolipoyllysine (R02570, EC 2.3.1.61). Catalysed by 2-oxoglutarate dehydrogenase E2 component (dihydrolipoamide succinyltransferase): FNFX1_1674.
Step 6: Enzyme N6-(dihydrolipoyl)lysine => Enzyme N6-(lipoyl)lysine. Enzyme N6-(dihydrolipoyl)lysine + NAD+ <=> Enzyme N6-(lipoyl)lysine + NADH + H+ (R07618, EC 1.8.1.4). Catalysed by dihydrolipoyl dehydrogenase: FNFX1_1523.
Step 7: Succinyl-CoA <=> Succinate. ATP + Succinate + CoA <=> ADP + Orthophosphate + Succinyl-CoA (R00405, EC 6.2.1.5). Catalysed by succinyl-CoA synthetase alpha subunit: FNFX1_0586; succinyl-CoA synthetase beta subunit: FNFX1_0587.
Step 8: Succinate <=> Fumarate. Quinone + Succinate <=> Hydroquinone + Fumarate (R02164, EC 1.3.5.1). Catalysed by succinate dehydrogenase flavoprotein subunit: FNFX1_1677; succinate dehydrogenase iron-sulfur subunit: FNFX1_1676; succinate dehydrogenase cytochrome b subunit: FNFX1_1679; succinate dehydrogenase membrane anchor subunit: FNFX1_1678.
Step 9: Fumarate <=> (S)-Malate. (S)-Malate <=> Fumarate + H2O (R01082, EC 4.2.1.2). Catalysed by fumarate hydratase, class I: FNFX1_0341; fumarate hydratase, class II: FNFX1_0220.
Step 10: (S)-Malate <=> Oxaloacetate. (S)-Malate + NAD+ <=> Oxaloacetate + NADH + H+ (R00342, EC 1.1.1.37). Catalysed by malate dehydrogenase: FNFX1_1014.

[Reaction sequence 2]
Step 1: Glycerone phosphate <=> D-Glyceraldehyde 3-phosphate. D-Glyceraldehyde 3-phosphate <=> Glycerone phosphate (R01015, EC 5.3.1.1). Catalysed by triosephosphate isomerase (TIM): FNFX1_1671.
Step 2: D-Glyceraldehyde 3-phosphate <=> 3-Phospho-D-glyceroyl phosphate. D-Glyceraldehyde 3-phosphate + Orthophosphate + NAD+ <=> 3-Phospho-D-glyceroyl phosphate + NADH + H+ (R01061, EC 1.2.1.12). Catalysed by glyceraldehyde 3-phosphate dehydrogenase (phosphorylating): FNFX1_1370.
Step 3: 3-Phospho-D-glyceroyl phosphate <=> 3-Phospho-D-glycerate. ATP + 3-Phospho-D-glycerate <=> ADP + 3-Phospho-D-glyceroyl phosphate (R01512, EC 2.7.2.3). Catalysed by phosphoglycerate kinase: FNFX1_1369.
Step 4: 3-Phospho-D-glycerate <=> 2-Phospho-D-glycerate. 2-Phospho-D-glycerate <=> 3-Phospho-D-glycerate (R01518, EC 5.4.2.12). Catalysed by 2,3-bisphosphoglycerate-independent phosphoglycerate mutase: FNFX1_0656.
Step 5: 2-Phospho-D-glycerate <=> Phosphoenolpyruvate. 2-Phospho-D-glycerate <=> Phosphoenolpyruvate + H2O (R00658, EC 4.2.1.11). Catalysed by enolase 1/2/3: FNFX1_0613.
Step 6: Phosphoenolpyruvate => Pyruvate. ATP + Pyruvate <=> ADP + Phosphoenolpyruvate (R00200, EC 2.7.1.40). Catalysed by pyruvate kinase: FNFX1_1368.

[Reaction sequence 3]
Step 1: D-Fructose 6-phosphate + D-Glyceraldehyde 3-phosphate <=> D-Erythrose 4-phosphate + D-Xylulose 5-phosphate (R01067, EC 2.2.1.1). Catalysed by transketolase: FNFX1_1371.
Step 2: D-Erythrose 4-phosphate + D-Fructose 6-phosphate <=> Sedoheptulose 7-phosphate + D-Glyceraldehyde 3-phosphate. Sedoheptulose 7-phosphate + D-Glyceraldehyde 3-phosphate <=> D-Erythrose 4-phosphate + D-Fructose 6-phosphate (R08575, EC 2.2.1.2). Catalysed by transaldolase: FNFX1_0786.
Step 3: Sedoheptulose 7-phosphate + D-Glyceraldehyde 3-phosphate <=> D-Ribose 5-phosphate + D-Xylulose 5-phosphate (R01641, EC 2.2.1.1). Catalysed by transketolase: FNFX1_1371.
Step 4: D-Xylulose 5-phosphate <=> D-Ribulose 5-phosphate. D-Ribulose 5-phosphate <=> D-Xylulose 5-phosphate (R01529, EC 5.1.3.1). Catalysed by ribulose-phosphate 3-epimerase: FNFX1_1266.
Step 5: D-Ribulose 5-phosphate <=> D-Ribose 5-phosphate. D-Ribose 5-phosphate <=> D-Ribulose 5-phosphate (R01056, EC 5.3.1.6). Catalysed by ribose 5-phosphate isomerase A: FNFX1_1234.

[Reaction sequence 4]
Step 1: Glycine + Lipoylprotein <=> [Protein]-S8-aminomethyldihydrolipoyllysine + CO2 (R03425, EC 1.4.4.2). Catalysed by glycine cleavage system P protein (glycine dehydrogenase) subunit 1: FNFX1_0492; glycine cleavage system P protein (glycine dehydrogenase) subunit 2: FNFX1_0493.
Step 2: [Protein]-S8-aminomethyldihydrolipoyllysine + Tetrahydrofolate <=> Dihydrolipoylprotein + 5,10-Methylenetetrahydrofolate + Ammonia (R04125, EC 2.1.2.10). Catalysed by glycine cleavage system T protein (aminomethyltransferase): FNFX1_0490.
Step 3: Dihydrolipoylprotein => Lipoylprotein. Dihydrolipoylprotein + NAD+ <=> Lipoylprotein + NADH + H+ (R03815, EC 1.8.1.4). Catalysed by dihydrolipoyl dehydrogenase: FNFX1_1523.
Step 4: From the substrate of step 2: Glycine + Tetrahydrofolate => Ammonia + 5,10-Methylenetetrahydrofolate. Glycine + Tetrahydrofolate + NAD+ <=> 5,10-Methylenetetrahydrofolate + Ammonia + CO2 + NADH + H+ (R01221, EC 1.4.1.27). Catalysed by glycine cleavage system P protein (glycine dehydrogenase) subunit 1: FNFX1_0492; glycine cleavage system P protein (glycine dehydrogenase) subunit 2: FNFX1_0493; dihydrolipoyl dehydrogenase: FNFX1_1523; glycine cleavage system T protein (aminomethyltransferase): FNFX1_0490; glycine cleavage system H protein: FNFX1_0491, FNFX1_1243.

[Reaction sequence 5]
Step 1: 3-Phospho-D-glycerate => 3-Phosphonooxypyruvate. 3-Phospho-D-glycerate + NAD+ <=> 3-Phosphonooxypyruvate + NADH + H+ (R01513, EC 1.1.1.95). Catalysed by D-3-phosphoglycerate dehydrogenase / 2-oxoglutarate reductase: FNFX1_1291.
Step 2: 3-Phosphonooxypyruvate => O-Phospho-L-serine. O-Phospho-L-serine + 2-Oxoglutarate <=> 3-Phosphonooxypyruvate + L-Glutamate (R04173, EC 2.6.1.52). Catalysed by phosphoserine aminotransferase: FNFX1_0989.
Step 3: O-Phospho-L-serine => L-Serine. O-Phospho-L-serine + H2O <=> L-Serine + Orthophosphate (R00582, EC 3.1.3.3). Catalysed by phosphoserine phosphatase: FNFX1_0746.

[Reaction sequence 6]
Step 1: Acetyl-CoA <=> Acetyl phosphate. Acetyl-CoA + Orthophosphate <=> CoA + Acetyl phosphate (R00230, EC 2.3.1.8). Catalysed by phosphate acetyltransferase: FNFX1_0119.
Step 2: Acetyl phosphate <=> Acetate. ATP + Acetate <=> ADP + Acetyl phosphate (R00315, EC 2.7.2.1). Catalysed by acetate kinase: FNFX1_0118.

[Reaction sequence 7 (genes listed for only part of it)]
Step 1: CO2 + D-Ribulose 1,5-bisphosphate => 3-Phospho-D-glycerate. Reaction R00024. No gene is listed for this step.
Step 2: 3-Phospho-D-glycerate <=> 3-Phospho-D-glyceroyl phosphate. Reaction R01512 (FNFX1_1369), as in step 3 of reaction sequence 2.
Step 3: 3-Phospho-D-glyceroyl phosphate <=> D-Glyceraldehyde 3-phosphate. Reaction R01061 (FNFX1_1370), as in step 2 of reaction sequence 2.
Step 4: D-Glyceraldehyde 3-phosphate <=> Glycerone phosphate. Reaction R01015 (FNFX1_1671), as in step 1 of reaction sequence 2.
Step 5: D-Glyceraldehyde 3-phosphate + Glycerone phosphate <=> D-Fructose 1,6-bisphosphate. D-Fructose 1,6-bisphosphate <=> Glycerone phosphate + D-Glyceraldehyde 3-phosphate (R01068, EC 4.1.2.13). Catalysed by fructose-bisphosphate aldolase, class II: FNFX1_1367.
Step 6: D-Fructose 1,6-bisphosphate => D-Fructose 6-phosphate. D-Fructose 1,6-bisphosphate + H2O <=> D-Fructose 6-phosphate + Orthophosphate (R00762, EC 3.1.3.11). Catalysed by fructose-1,6-bisphosphatase II: FNFX1_0304.
Step 7: D-Fructose 6-phosphate + D-Glyceraldehyde 3-phosphate <=> D-Erythrose 4-phosphate + D-Xylulose 5-phosphate. Reaction R01067 (FNFX1_1371), as in step 1 of reaction sequence 3.
Step 8: D-Erythrose 4-phosphate + Glycerone phosphate => Sedoheptulose 1,7-bisphosphate. Sedoheptulose 1,7-bisphosphate <=> Glycerone phosphate + D-Erythrose 4-phosphate (R01829, EC 4.1.2.13). Catalysed by fructose-bisphosphate aldolase, class II: FNFX1_1367.
Step 9: From the product of step 7: D-Erythrose 4-phosphate + D-Fructose 6-phosphate <=> Sedoheptulose 7-phosphate + D-Glyceraldehyde 3-phosphate. Reaction R08575 (FNFX1_0786), as in step 2 of reaction sequence 3.
Step 10: From the product of step 8: Sedoheptulose 1,7-bisphosphate => Sedoheptulose 7-phosphate. Reaction R01845. No gene is listed for this step.
Step 11: Sedoheptulose 7-phosphate + D-Glyceraldehyde 3-phosphate <=> D-Ribose 5-phosphate + D-Xylulose 5-phosphate. Reaction R01641 (FNFX1_1371), as in step 3 of reaction sequence 3.
Step 12: D-Ribose 5-phosphate <=> D-Ribulose 5-phosphate. Reaction R01056 (FNFX1_1234), as in step 5 of reaction sequence 3.
Step 13: From the product of step 11: D-Xylulose 5-phosphate <=> D-Ribulose 5-phosphate. Reaction R01529 (FNFX1_1266), as in step 4 of reaction sequence 3.
Step 14: D-Ribulose 5-phosphate => D-Ribulose 1,5-bisphosphate. Reaction R01523. No gene is listed for this step.

[Reaction sequence 8 (genes listed for only part of it)]
Step 1: alpha-D-Glucose => alpha-D-Glucose 6-phosphate. ATP + alpha-D-Glucose <=> ADP + alpha-D-Glucose 6-phosphate (R01786, EC 2.7.1.2). Catalysed by glucokinase: FNFX1_0450; glucokinase: FNFX1_0609, FNFX1_0610, FNFX1_0819.
Step 2: alpha-D-Glucose 6-phosphate <=> D-Fructose 6-phosphate (R13199, EC 5.3.1.9). Catalysed by glucose-6-phosphate isomerase: FNFX1_0670.
Step 3: D-Fructose 6-phosphate => D-Fructose 1,6-bisphosphate. Reaction R00756 or R05805. No gene is listed for this step.
Step 4: D-Fructose 1,6-bisphosphate <=> Glycerone phosphate + D-Glyceraldehyde 3-phosphate. Reaction R01068 (FNFX1_1367), as in step 5 of reaction sequence 7.
Step 5: Glycerone phosphate <=> D-Glyceraldehyde 3-phosphate. Reaction R01015 (FNFX1_1671), as in step 1 of reaction sequence 2.
Step 6: D-Glyceraldehyde 3-phosphate <=> 3-Phospho-D-glyceroyl phosphate. Reaction R01061 (FNFX1_1370), as in step 2 of reaction sequence 2.
Step 7: 3-Phospho-D-glyceroyl phosphate <=> 3-Phospho-D-glycerate. Reaction R01512 (FNFX1_1369), as in step 3 of reaction sequence 2.
Step 8: 3-Phospho-D-glycerate <=> 2-Phospho-D-glycerate. Reaction R01518 (FNFX1_0656), as in step 4 of reaction sequence 2.
Step 9: 2-Phospho-D-glycerate <=> Phosphoenolpyruvate. Reaction R00658 (FNFX1_0613), as in step 5 of reaction sequence 2.
Step 10: Phosphoenolpyruvate => Pyruvate. Reaction R00200 (FNFX1_1368), as in step 6 of reaction sequence 2.

[Reaction sequence 9 (genes listed for only part of it)]
Step 1: D-Gluconic acid => 2-Dehydro-3-deoxy-D-gluconate. Reaction R01538. No gene is listed for this step.
Step 2: 2-Dehydro-3-deoxy-D-gluconate => 2-Dehydro-3-deoxy-6-phospho-D-gluconate. ATP + 2-Dehydro-3-deoxy-D-gluconate <=> ADP + 2-Dehydro-3-deoxy-6-phospho-D-gluconate (R01541, EC 2.7.1.45). Catalysed by 2-dehydro-3-deoxygluconokinase: FNFX1_0908.
Step 3: 2-Dehydro-3-deoxy-6-phospho-D-gluconate <=> D-Glyceraldehyde 3-phosphate + Pyruvate (R05605, EC 4.1.2.14). Catalysed by 2-dehydro-3-deoxyphosphogluconate aldolase / (4S)-4-hydroxy-2-oxoglutarate aldolase: FNFX1_0909.
Step 4: D-Glyceraldehyde 3-phosphate <=> 3-Phospho-D-glyceroyl phosphate. Reaction R01061 (FNFX1_1370), as in step 2 of reaction sequence 2.
Step 5: 3-Phospho-D-glyceroyl phosphate <=> 3-Phospho-D-glycerate. Reaction R01512 (FNFX1_1369), as in step 3 of reaction sequence 2.

[Further reactions]
Acetyl-CoA => Malonyl-CoA. ATP + Acetyl-CoA + HCO3- <=> ADP + Orthophosphate + Malonyl-CoA (R00742, EC 6.4.1.2). Catalysed by acetyl-CoA carboxylase, biotin carboxylase subunit: FNFX1_0554; acetyl-CoA carboxylase carboxyl transferase subunit alpha: FNFX1_1537; acetyl-CoA carboxylase carboxyl transferase subunit beta: FNFX1_0278; acetyl-CoA carboxylase biotin carboxyl carrier protein: FNFX1_0553.
(S)-3-Hydroxybutanoyl-CoA <=> Acetoacetyl-CoA. (S)-3-Hydroxybutanoyl-CoA + NAD+ <=> Acetoacetyl-CoA + NADH + H+ (R01975, EC 1.1.1.35). Catalysed by 3-hydroxyacyl-CoA dehydrogenase: FNFX1_1475.
Pyruvate => Phosphoenolpyruvate. ATP + Pyruvate + Orthophosphate <=> AMP + Phosphoenolpyruvate + Diphosphate (R00206, EC 2.7.9.1). Catalysed by pyruvate, orthophosphate dikinase: FNFX1_0054.
Glycine => L-Serine. 5,10-Methylenetetrahydrofolate + Glycine + H2O <=> Tetrahydrofolate + L-Serine (R00945, EC 2.1.2.1). Catalysed by glycine hydroxymethyltransferase: FNFX1_1301.
(S)-Malate <=> Pyruvate. (S)-Malate + NAD+ <=> Pyruvate + CO2 + NADH + H+ (R00214, EC 1.1.1.38). Catalysed by malate dehydrogenase (oxaloacetate-decarboxylating): FNFX1_0436.
Acetate => Acetyl-CoA. ATP + Acetate + CoA <=> AMP + Diphosphate + Acetyl-CoA (R00235, EC 6.2.1.1). Catalysed by acetyl-CoA synthetase: FNFX1_0732.
10-Formyltetrahydrofolate => 5,10-Methenyltetrahydrofolate. 5,10-Methenyltetrahydrofolate + H2O <=> 10-Formyltetrahydrofolate + H+ (R01655, EC 3.5.4.9). Catalysed by methylenetetrahydrofolate dehydrogenase (NADP+) / methenyltetrahydrofolate cyclohydrolase: FNFX1_0410.
5,10-Methenyltetrahydrofolate => 5,10-Methylenetetrahydrofolate. 5,10-Methylenetetrahydrofolate + NADP+ <=> 5,10-Methenyltetrahydrofolate + NADPH (R01220, EC 1.5.1.5). Catalysed by methylenetetrahydrofolate dehydrogenase (NADP+) / methenyltetrahydrofolate cyclohydrolase: FNFX1_0410.
Oxaloacetate => Phosphoenolpyruvate. ATP + Oxaloacetate <=> ADP + Phosphoenolpyruvate + CO2 (R00341, EC 4.1.1.49). Catalysed by phosphoenolpyruvate carboxykinase (ATP): FNFX1_0530.
D-Ribose 5-phosphate <=> 5-Phospho-alpha-D-ribose 1-diphosphate. ATP + D-Ribose 5-phosphate <=> AMP + 5-Phospho-alpha-D-ribose 1-diphosphate (R01049, EC 2.7.6.1). Catalysed by ribose-phosphate pyrophosphokinase: FNFX1_1047.
Pyruvate => Acetyl-CoA. Pyruvate + CoA + NAD+ <=> Acetyl-CoA + CO2 + NADH + H+ (R00209, EC 1.2.1.104). Catalysed by pyruvate dehydrogenase E1 component: FNFX1_1525; dihydrolipoyl dehydrogenase: FNFX1_1523; pyruvate dehydrogenase E2 component (dihydrolipoyllysine-residue acetyltransferase): FNFX1_1524.
2-Oxoglutarate => Succinyl-CoA. 2-Oxoglutarate + CoA + NAD+ <=> Succinyl-CoA + CO2 + NADH + H+ (R08549, EC 1.2.1.105). Catalysed by 2-oxoglutarate dehydrogenase E1 component: FNFX1_1675; dihydrolipoyl dehydrogenase: FNFX1_1523; 2-oxoglutarate dehydrogenase E2 component (dihydrolipoamide succinyltransferase): FNFX1_1674.
alpha-D-Glucose 6-phosphate <=> beta-D-Fructose 6-phosphate (R02740, EC 5.3.1.9). Catalysed by glucose-6-phosphate isomerase: FNFX1_0670.
L-Serine => Ammonia + Pyruvate. L-Serine <=> Pyruvate + Ammonia (R00220, EC 4.3.1.17). Catalysed by L-serine dehydratase: FNFX1_0755.
Formate => CO2. Formate + NAD+ <=> H+ + CO2 + NADH (R00519, EC 1.17.1.9). Catalysed by formate dehydrogenase: FNFX1_1760.
Formaldehyde => Formate. S-(Hydroxymethyl)glutathione + NAD+ <=> S-Formylglutathione + NADH + H+ (R06983, EC 1.1.1.284). Catalysed by S-(hydroxymethyl)glutathione dehydrogenase / alcohol dehydrogenase: FNFX1_0402.

Name of this pathway: Carbon metabolism - Francisella cf. novicida Fx1
KEGG pathway fcf01200
Class: Pathway map

[Modules complete in this genome]
Serine biosynthesis, glycerate-3P => serine (M00020)
Citrate cycle, first carbon oxidation, oxaloacetate => 2-oxoglutarate (M00010)
Citrate cycle, second carbon oxidation, 2-oxoglutarate => oxaloacetate (M00011)
Glycolysis, core module involving three-carbon compounds (M00002)
PRPP biosynthesis, ribose-5P => PRPP (M00005)
Pentose phosphate pathway, non-oxidative phase, fructose-6P => ribose-5P (M00007)
Citrate cycle (TCA cycle, Krebs cycle) (M00009)
Glycine cleavage system (M00621)
Phosphate acetyltransferase-acetate kinase pathway, acetyl-CoA => acetate (M00579)
Pyruvate oxidation, pyruvate => acetyl-CoA (M00307)
